One subsystem of GCA_900537995.1 (dienerlab/2026_strain_course), a genome-scale metabolic model of an organism or community that the file does not name: 10 reactions and 2 genes.

1. (2E,6E)-farnesyl-diphosphate:isopentenyl-diphosphate cistransferase (adding 8 isopentenyl units), EC 2.5.1.31
   7 Isopentenyldiphosphate + trans,trans,cis-Geranylgeranyl diphosphate => 7 PPi + 7 H+ + Bactoprenyl diphosphate  (cytosol)
   Genes: LR027880_1_2115

2. Undecaprenyl-diphosphate phosphohydrolase, EC 3.6.1.27
   H2O + Bactoprenyl diphosphate => Phosphate + 2 H+ + Undecaprenylphosphate  (cytosol)
   Genes: LR027880_1_1865

3. Undecaprenyl diphosphate synthase, EC 2.5.1.31
   8 Isopentenyldiphosphate + Farnesyldiphosphate => 8 PPi + 8 H+ + Bactoprenyl diphosphate  (cytosol)
   Genes: LR027880_1_2115

4. trans,trans,cis-geranylgeranyl-diphosphate:isopentenyl-diphosphate, EC 2.5.1.31
   H+ + Isopentenyldiphosphate + trans,trans,cis-Geranylgeranyl diphosphate => PPi + ditrans,dicis-Pentaprenyl diphosphate  (cytosol)
   Genes: LR027880_1_2115

5. ditrans,dicis-pentaprenyl-diphosphate:isopentenyl-diphosphate, EC 2.5.1.31
   Isopentenyldiphosphate + ditrans,dicis-Pentaprenyl diphosphate => PPi + H+ + ditrans,tricis-Hexaprenyl diphosphate  (cytosol)
   Genes: LR027880_1_2115

6. ditrans,tricis-hexaprenyl-diphosphate:isopentenyl-diphosphate, EC 2.5.1.31
   Isopentenyldiphosphate + ditrans,tricis-Hexaprenyl diphosphate => PPi + H+ + ditrans,tetracis-Heptaprenyl diphosphate  (cytosol)
   Genes: LR027880_1_2115

7. ditrans,tetracis-heptaprenyl-diphosphate:isopentenyl-diphosphate, EC 2.5.1.31
   Isopentenyldiphosphate + ditrans,tetracis-Heptaprenyl diphosphate => PPi + H+ + ditrans,pentacis-Octaprenyl diphosphate  (cytosol)
   Genes: LR027880_1_2115

8. ditrans,pentacis-octaprenyl-diphosphate:isopentenyl-diphosphate, EC 2.5.1.31
   Isopentenyldiphosphate + ditrans,pentacis-Octaprenyl diphosphate => PPi + H+ + ditrans,hexacis-Nonaprenyl diphosphate  (cytosol)
   Genes: LR027880_1_2115

9. ditrans,hexacis-nonaprenyl-diphosphate:isopentenyl-diphosphate, EC 2.5.1.31
   Isopentenyldiphosphate + ditrans,hexacis-Nonaprenyl diphosphate => PPi + 3 H+ + all trans Decaprenyl diphosphate  (cytosol)
   Genes: LR027880_1_2115

10. Di-trans-poly-cis-decaprenylcistransferase, EC 2.5.1.31
   Isopentenyldiphosphate + all trans Decaprenyl diphosphate => PPi + H+ + Bactoprenyl diphosphate  (cytosol)
   Genes: LR027880_1_2115

Subsystem: di-trans,poly-cis-undecaprenyl phosphate biosynthesis